Psychrobacter_cryohalolentis_S28_bc23_testmultiplegenomes (TheMEMOLab/SalmonMicrobialGenomeAtlas_SMGA): Histidine metabolism
Organism: Psychrobacter cryohalolentis
14 reactions and 21 genes.

1. ATP phosphoribosyltransferase, EC 2.4.2.17
   ATP + 5-Phospho-alpha-D-ribose 1-diphosphate → Diphosphate + 1-(5-Phosphoribosyl)-ATP  (cytosol)
   Genes: Psychrobacter_cryohalolentis_S28_bc23__testmultiplegenomes.RAST.CDS.707 or Psychrobacter_cryohalolentis_S28_bc23__testmultiplegenomes.RAST.CDS.2368

2. phosphoribosyl-ATP pyrophosphatase, EC 3.6.1.31
   Water + 1-(5-Phosphoribosyl)-ATP → proton + Diphosphate + 1-(5-Phosphoribosyl)-AMP  (cytosol)
   Genes: Psychrobacter_cryohalolentis_S28_bc23__testmultiplegenomes.RAST.CDS.2488

3. phosphoribosyl-AMP cyclohydrolase, EC 3.5.4.19
   Water + 1-(5-Phosphoribosyl)-AMP → 1-(5-Phosphoribosyl)-5-[(5-phosphoribosylamino)methylideneamino]imidazole-4-carboxamide  (cytosol)
   Genes: Psychrobacter_cryohalolentis_S28_bc23__testmultiplegenomes.RAST.CDS.2488

4. 1-(5-phosphoribosyl)-5-[(5-phosphoribosylamino)methylideneamino)imidazole-4-carboxamide isomerase, EC 5.3.1.16
   1-(5-Phosphoribosyl)-5-[(5-phosphoribosylamino)methylideneamino]imidazole-4-carboxamide ⇌ 5-[(5-phospho-1-deoxyribulos-1-ylamino)methylideneamino]-1-(5-phosphoribosyl)imidazole-4-carboxamide  (cytosol)
   Genes: Psychrobacter_cryohalolentis_S28_bc23__testmultiplegenomes.RAST.CDS.2593

5. Imidazole-glycerol-3-phosphate synthase, EC 2.4.2.-, 4.1.3.-, 4.3.2.
   L-glutamine + 5-[(5-phospho-1-deoxyribulos-1-ylamino)methylideneamino]-1-(5-phosphoribosyl)imidazole-4-carboxamide → 5-Amino-1-(5-Phospho-D-ribosyl)imidazole-4-carboxamide + D-erythro-1-(Imidazol-4-yl)glycerol 3-phosphate + L-glutamate + proton  (cytosol)
   Genes: Psychrobacter_cryohalolentis_S28_bc23__testmultiplegenomes.RAST.CDS.2611 or Psychrobacter_cryohalolentis_S28_bc23__testmultiplegenomes.RAST.CDS.2561

6. imidazoleglycerol-phosphate dehydratase, EC 4.2.1.19
   D-erythro-1-(Imidazol-4-yl)glycerol 3-phosphate → Water + 3-(Imidazol-4-yl)-2-oxopropyl phosphate  (cytosol)
   Genes: Psychrobacter_cryohalolentis_S28_bc23__testmultiplegenomes.RAST.CDS.2612

7. Histidinol-phosphate aminotransferase (EC 2.6.1.9)
   2-Oxoglutarate + L-Histidinol phosphate ⇌ L-glutamate + 3-(Imidazol-4-yl)-2-oxopropyl phosphate  (cytosol)
   Genes: Psychrobacter_cryohalolentis_S28_bc23__testmultiplegenomes.RAST.CDS.1332 and Psychrobacter_cryohalolentis_S28_bc23__testmultiplegenomes.RAST.CDS.2366

8. L-histidinol:NAD+ oxidoreductase
   L-Histidinol + Nicotinamide adenine dinucleotide ⇌ proton + L-Histidinal + Nicotinamide adenine dinucleotide - reduced  (cytosol)
   Genes: Psychrobacter_cryohalolentis_S28_bc23__testmultiplegenomes.RAST.CDS.2367

9. L-histidinal:NAD+ oxidoreductase
   Water + L-Histidinal + Nicotinamide adenine dinucleotide → 2 proton + L-histidine + Nicotinamide adenine dinucleotide - reduced  (cytosol)
   Genes: Psychrobacter_cryohalolentis_S28_bc23__testmultiplegenomes.RAST.CDS.2367

10. Histidase
   L-histidine → Ammonium + Urocanate  (cytosol)
   Genes: Psychrobacter_cryohalolentis_S28_bc23__testmultiplegenomes.RAST.CDS.2093 or Psychrobacter_cryohalolentis_S28_bc23__testmultiplegenomes.RAST.CDS.1021

11. Urocanase, EC 4.2.1.49
   Water + Urocanate → 4-Imidazolone-5-propanoate  (cytosol)
   Genes: Psychrobacter_cryohalolentis_S28_bc23__testmultiplegenomes.RAST.CDS.1023 or Psychrobacter_cryohalolentis_S28_bc23__testmultiplegenomes.RAST.CDS.2091

12. Imidazolonepropionase, EC 3.5.2, 3.5.2.7
   4-Imidazolone-5-propanoate + Water → N-Formimidoyl-L-glutamate + proton  (cytosol)
   Genes: Psychrobacter_cryohalolentis_S28_bc23__testmultiplegenomes.RAST.CDS.2095 or Psychrobacter_cryohalolentis_S28_bc23__testmultiplegenomes.RAST.CDS.1019

13. formimidoylglutamase, EC 3.5.3.8
   N-Formimidoyl-L-glutamate + Water + proton → Formamide + L-glutamate  (cytosol)
   Genes: Psychrobacter_cryohalolentis_S28_bc23__testmultiplegenomes.RAST.CDS.2094 or Psychrobacter_cryohalolentis_S28_bc23__testmultiplegenomes.RAST.CDS.1020

14. Imidazole Acetaldeyde Dehydrogenase, EC 1.2.1.3
   Water + imidazole-4-acetaldehyde + Nicotinamide adenine dinucleotide → 2 proton + imidazol-4-ylacetate + Nicotinamide adenine dinucleotide - reduced  (cytosol)
   Genes: Psychrobacter_cryohalolentis_S28_bc23__testmultiplegenomes.RAST.CDS.1200 or Psychrobacter_cryohalolentis_S28_bc23__testmultiplegenomes.RAST.CDS.1991 or Psychrobacter_cryohalolentis_S28_bc23__testmultiplegenomes.RAST.CDS.1130

Genes: Psychrobacter_cryohalolentis_S28_bc23__testmultiplegenomes.RAST.CDS.707, Psychrobacter_cryohalolentis_S28_bc23__testmultiplegenomes.RAST.CDS.2368, Psychrobacter_cryohalolentis_S28_bc23__testmultiplegenomes.RAST.CDS.2094, Psychrobacter_cryohalolentis_S28_bc23__testmultiplegenomes.RAST.CDS.1020, Psychrobacter_cryohalolentis_S28_bc23__testmultiplegenomes.RAST.CDS.2093, Psychrobacter_cryohalolentis_S28_bc23__testmultiplegenomes.RAST.CDS.1021, Psychrobacter_cryohalolentis_S28_bc23__testmultiplegenomes.RAST.CDS.2367, Psychrobacter_cryohalolentis_S28_bc23__testmultiplegenomes.RAST.CDS.1332, Psychrobacter_cryohalolentis_S28_bc23__testmultiplegenomes.RAST.CDS.2366, Psychrobacter_cryohalolentis_S28_bc23__testmultiplegenomes.RAST.CDS.2611, Psychrobacter_cryohalolentis_S28_bc23__testmultiplegenomes.RAST.CDS.2561, Psychrobacter_cryohalolentis_S28_bc23__testmultiplegenomes.RAST.CDS.2612, Psychrobacter_cryohalolentis_S28_bc23__testmultiplegenomes.RAST.CDS.1200, Psychrobacter_cryohalolentis_S28_bc23__testmultiplegenomes.RAST.CDS.1991, Psychrobacter_cryohalolentis_S28_bc23__testmultiplegenomes.RAST.CDS.1130, Psychrobacter_cryohalolentis_S28_bc23__testmultiplegenomes.RAST.CDS.2095, Psychrobacter_cryohalolentis_S28_bc23__testmultiplegenomes.RAST.CDS.1019, Psychrobacter_cryohalolentis_S28_bc23__testmultiplegenomes.RAST.CDS.2488, Psychrobacter_cryohalolentis_S28_bc23__testmultiplegenomes.RAST.CDS.2593, Psychrobacter_cryohalolentis_S28_bc23__testmultiplegenomes.RAST.CDS.1023, Psychrobacter_cryohalolentis_S28_bc23__testmultiplegenomes.RAST.CDS.2091